One subsystem of 562.0 (lanl/friendlyNets), a genome-scale metabolic model of Escherichia coli: 7 reactions and 9 genes.
The model file names no subsystems; reactions are grouped by the subsystem or pathway that their identifiers have in BiGG, VMH, KEGG or MetaCyc, so a group may be only a fragment of its pathway.

1. sn-Glycero-3-phosphocholine glycerophosphohydrolase, EC 3.1.4.2, 3.1.4.46
   Glycerophosphocholine + H2O → Choline + H+ + Glycerol-3-phosphate  (cytosol)
   Genes: MCZ6947052.1

2. sn-Glycerol-3-phosphate:NADP+ 2-oxidoreductase, EC 1.1.1.94
   NADP + Glycerol-3-phosphate ⇌ NADPH + H+ + Glycerone-phosphate  (cytosol)
   Genes: MCZ6947243.1

3. sn-Glycerol-3-phosphate:NAD+ 2-oxidoreductase, EC 1.1.1.8, 1.1.1.94
   NAD + Glycerol-3-phosphate ⇌ NADH + H+ + Glycerone-phosphate  (cytosol)
   Genes: MCZ6947243.1

4. sn-Glycerol-3-phosphate:(acceptor) 2-oxidoreductase, EC 1.1.5.3, 1.1.99.5
   FAD + H+ + Glycerol-3-phosphate ⇌ Glycerone-phosphate + FADH2  (cytosol)
   Genes: MCZ6947025.1 or MCZ6945834.1 or MCZ6945833.1

5. CTP:sn-glycerol-3-phosphate cytidylyltransferase, EC 2.7.7.39
   CTP + Glycerol-3-phosphate → CDPglycerol + PPi  (cytosol)
   Genes: MCZ6948245.1

6. sn-Glycero-3-phosphoethanolamine glycerophosphohydrolase, EC 3.1.4.2, 3.1.4.46
   H2O + Glycerophosphoethanolamine → H+ + Glycerol-3-phosphate + Aminoethanol  (cytosol)
   Genes: MCZ6947052.1

7. ethanolamine ammonia-lyase (acetaldehyde-forming), EC 4.3.1.7
   Aminoethanol → Acetaldehyde + NH3  (cytosol)
   Genes: MCZ6946042.1 or MCZ6946043.1 or MCZ6946044.1

Genes: MCZ6946042.1, MCZ6946043.1, MCZ6946044.1, MCZ6947243.1, MCZ6947052.1, MCZ6947025.1, MCZ6945834.1, MCZ6945833.1, MCZ6948245.1

Subsystem: Glycerophospholipid metabolism